# Cardiolipin Biosynthesis CL(18:1(11Z)/18:3(6Z,9Z,12Z)/18:3(9Z,12Z,15Z)/18:3(9Z,12Z,15Z)) (SMP0085140, PW086158)

Organism: Caenorhabditis elegans
Category: Metabolic

## Steps
1. NADH + Dihydroxyacetone phosphate + Hydrogen Ion => NAD + Glycerol 3-phosphate; enzyme: Glycerol-3-phosphate dehydrogenase [NAD(+)], cytoplasmic (gpdh-2)
2. Glycerol 3-phosphate + cis-Vaccenoyl-CoA => Coenzyme A + LPA(18:1(11Z)/0:0); enzyme: Probable glycerol-3-phosphate acyltransferase, mitochondrial (acl-6)
3. gamma-Linolenoyl-CoA + LPA(18:1(11Z)/0:0) => Coenzyme A + PA(18:1(11Z)/18:3(6Z,9Z,12Z)); enzyme: Putative 1-acyl-sn-glycerol-3-phosphate acyltransferase acl-1 (acl-1)
4. Transport: PA(18:1(11Z)/18:3(6Z,9Z,12Z)) [Mitochondrial Outer Membrane] => PA(18:1(11Z)/18:3(6Z,9Z,12Z)) [Mitochondrial Inner Membrane]
5. PA(18:1(11Z)/18:3(6Z,9Z,12Z)) + Cytidine triphosphate => Pyrophosphate + CDP-DG(18:1(11Z)/18:3(6Z,9Z,12Z)); enzyme: Phosphatidate cytidylyltransferase (cdgs-1); EC 2.7.7.41
6. CDP-DG(18:1(11Z)/18:3(6Z,9Z,12Z)) + Glycerol 3-phosphate => PGP(18:1(11Z)/18:3(6Z,9Z,12Z)) + Cytidine monophosphate; enzyme: CDP-diacylglycerol--glycerol-3-phosphate 3-phosphatidyltransferase (pgs-1); EC 2.7.8.5
7. PGP(18:1(11Z)/18:3(6Z,9Z,12Z)) + Water => PG(18:1(11Z)/18:3(6Z,9Z,12Z)) + Phosphate; enzyme: Uncharacterized protein (F13D11.3)
8. CDP-DG(18:3(9Z,12Z,15Z)/18:3(9Z,12Z,15Z)) + PG(18:1(11Z)/18:3(6Z,9Z,12Z)) => Cytidine monophosphate + CL(18:1(11Z)/18:3(6Z,9Z,12Z)/18:3(9Z,12Z,15Z)/18:3(9Z,12Z,15Z)); enzyme: Probable cardiolipin synthase (CMP-forming) (crls-1)

## Linked pathways
Glycolysis via Dihydroxyacetone phosphate

## Proteins
Probable glycerol-3-phosphate dehydrogenase 2 (gpdh-2, P34517); Probable cardiolipin synthase (CMP-forming) (crls-1, O01916); Uncharacterized protein (F13D11.3, Q19388); CDP-diacylglycerol--glycerol-3-phosphate 3-phosphatidyltransferase (pgs-1, Q9BL79); Phosphatidate cytidylyltransferase (cdgs-1, P53439); Putative 1-acyl-sn-glycerol-3-phosphate acyltransferase acl-1 (acl-1, Q93841); Probable glycerol-3-phosphate acyltransferase, mitochondrial (acl-6, Q22949)

## Metabolites
CDP-DG(18:1(11Z)/18:3(6Z,9Z,12Z)); CDP-DG(18:3(9Z,12Z,15Z)/18:3(9Z,12Z,15Z)); CL(18:1(11Z)/18:3(6Z,9Z,12Z)/18:3(9Z,12Z,15Z)/18:3(9Z,12Z,15Z)); Coenzyme A; Cytidine monophosphate; Cytidine triphosphate; Dihydroxyacetone phosphate; Glycerol 3-phosphate; Hydrogen Ion; LPA(18:1(11Z)/0:0); NAD; NADH; PA(18:1(11Z)/18:3(6Z,9Z,12Z)); PG(18:1(11Z)/18:3(6Z,9Z,12Z)); PGP(18:1(11Z)/18:3(6Z,9Z,12Z)); Phosphate; Pyrophosphate; Water; cis-Vaccenoyl-CoA; gamma-Linolenoyl-CoA

## Summary
Cardiolipin (CL) is an important component of the inner mitochondrial membrane where it constitutes about 20% of the total lipid composition. It is essential for the optimal function of numerous enzymes that are involved in mitochondrial energy metabolism (Wikipedia). Cardiolipin biosynthesis occurs mainly in the mitochondria, but there also exists an alternative synthesis route for CDP-diacylglycerol that takes place in the endoplasmic reticulum. This second route may supplement this pathway. All membrane-localized enzymes are coloured dark green in the image. First, dihydroxyacetone phosphate (or glycerone phosphate) from glycolysis is used by the cytosolic enzyme glycerol-3-phosphate dehydrogenase [NAD(+)] to synthesize sn-glycerol 3-phosphate. Second, the mitochondrial outer membrane enzyme glycerol-3-phosphate acyltransferase esterifies an acyl-group to the sn-1 position of sn-glycerol 3-phosphate to form 1-acyl-sn-glycerol 3-phosphate (lysophosphatidic acid or LPA). Third, the enzyme 1-acyl-sn-glycerol-3-phosphate acyltransferase converts LPA into phosphatidic acid (PA or 1,2-diacyl-sn-glycerol 3-phosphate) by esterifying an acyl-group to the sn-2 position of the glycerol backbone. PA is then transferred to the inner mitochondrial membrane to continue cardiolipin synthesis. Fourth, magnesium-dependent phosphatidate cytidylyltransferase catalyzes the conversion of PA into CDP-diacylglycerol. Fifth, CDP-diacylglycerol--glycerol-3-phosphate 3-phosphatidyltransferase synthesizes phosphatidylglycerophosphate (PGP). Sixth, phosphatidylglycerophosphatase and protein-tyrosine phosphatase dephosphorylates PGP to form phosphatidylglycerol (PG). Last, cardiolipin synthase catalyzes the synthesis of cardiolipin by transferring a phosphatidyl group from a second CDP-diacylglycerol to PG.